Cardiolipin Biosynthesis CL(16:1(9Z)/18:2(9Z,12Z)/18:2(9Z,12Z)/18:1(9Z)) (SMP0069200, PW070213)

Organism: Mus musculus
Category: Metabolite Pathway / Metabolic
Propagated by homology from SMP0027751

Description:
Cardiolipin (CL) is an important component of the inner mitochondrial membrane where it constitutes about 20% of the total lipid composition. It is essential for the optimal function of numerous enzymes that are involved in mitochondrial energy metabolism (Wikipedia). Cardiolipin biosynthesis occurs mainly in the mitochondria, but there also exists an alternative synthesis route for CDP-diacylglycerol that takes place in the endoplasmic reticulum. This second route may supplement this pathway. All membrane-localized enzymes are coloured dark green in the image. First, dihydroxyacetone phosphate (or glycerone phosphate) from glycolysis is used by the cytosolic enzyme glycerol-3-phosphate dehydrogenase [NAD(+)] to synthesize sn-glycerol 3-phosphate. Second, the mitochondrial outer membrane enzyme glycerol-3-phosphate acyltransferase esterifies an acyl-group to the sn-1 position of sn-glycerol 3-phosphate to form 1-acyl-sn-glycerol 3-phosphate (lysophosphatidic acid or LPA). Third, the enzyme 1-acyl-sn-glycerol-3-phosphate acyltransferase converts LPA into phosphatidic acid (PA or 1,2-diacyl-sn-glycerol 3-phosphate) by esterifying an acyl-group to the sn-2 position of the glycerol backbone. PA is then transferred to the inner mitochondrial membrane to continue cardiolipin synthesis. Fourth, magnesium-dependent phosphatidate cytidylyltransferase catalyzes the conversion of PA into CDP-diacylglycerol. Fifth, CDP-diacylglycerol--glycerol-3-phosphate 3-phosphatidyltransferase synthesizes phosphatidylglycerophosphate (PGP). Sixth, phosphatidylglycerophosphatase and protein-tyrosine phosphatase dephosphorylates PGP to form phosphatidylglycerol (PG). Last, cardiolipin synthase catalyzes the synthesis of cardiolipin by transferring a phosphatidyl group from a second CDP-diacylglycerol to PG. It requires a divalent metal cation cofactor.

Reactions and transport:
1. NADH + Dihydroxyacetone phosphate + Hydrogen Ion => NAD + Glycerol 3-phosphate; catalysed by Glycerol-3-phosphate dehydrogenase [NAD(+)], cytoplasmic (Gpd1)
2. Palmitoleyl-CoA + Glycerol 3-phosphate => Coenzyme A + LPA(16:1(9Z)/0:0); catalysed by Glycerol-3-phosphate acyltransferase 1, mitochondrial (Gpam)
3. Linoleoyl-CoA + LPA(16:1(9Z)/0:0) => Coenzyme A + PA(16:1(9Z)/18:2(9Z,12Z)); catalysed by 1-acyl-sn-glycerol-3-phosphate acyltransferase epsilon (Agpat5)
4. Transport: PA(16:1(9Z)/18:2(9Z,12Z)) [Mitochondrial Outer Membrane] => PA(16:1(9Z)/18:2(9Z,12Z)) [Mitochondrial Inner Membrane]
5. PA(16:1(9Z)/18:2(9Z,12Z)) + Cytidine triphosphate => Pyrophosphate + CDP-DG(16:1(9Z)/18:2(9Z,12Z)); catalysed by Phosphatidate cytidylyltransferase 2 (Cds2); EC 2.7.7.41
6. CDP-DG(16:1(9Z)/18:2(9Z,12Z)) + Glycerol 3-phosphate => Cytidine monophosphate + PGP(16:1(9Z)/18:2(9Z,12Z)); catalysed by CDP-diacylglycerol--glycerol-3-phosphate 3-phosphatidyltransferase, mitochondrial (Pgs1); EC 2.7.8.5
7. Water + PGP(16:1(9Z)/18:2(9Z,12Z)) => PG(16:1(9Z)/18:2(9Z,12Z)) + Phosphate; catalysed by Phosphatidylglycerophosphatase and protein-tyrosine phosphatase 1 (Ptpmt1)
8. CDP-DG(18:2(9Z,12Z)/18:1(9Z)) + PG(16:1(9Z)/18:2(9Z,12Z)) => Cytidine monophosphate + CL(16:1(9Z)/18:2(9Z,12Z)/18:2(9Z,12Z)/18:1(9Z)); catalysed by Cardiolipin synthase (CMP-forming) (Crls1)

Linked pathways:
Glycolysis via Dihydroxyacetone phosphate

Proteins:
Glycerol-3-phosphate acyltransferase 1, mitochondrial (Gpam, Q61586); Phosphatidylglycerophosphatase and protein-tyrosine phosphatase 1 (Ptpmt1, Q66GT5); CDP-diacylglycerol--glycerol-3-phosphate 3-phosphatidyltransferase, mitochondrial (Pgs1, Q8BHF7); Phosphatidate cytidylyltransferase 2 (Cds2, Q99L43); 1-acyl-sn-glycerol-3-phosphate acyltransferase epsilon (Agpat5, Q9D1E8); Cardiolipin synthase (CMP-forming) (Crls1, Q80ZM8); Glycerol-3-phosphate dehydrogenase [NAD(+)], cytoplasmic (Gpd1, P13707)

Metabolites:
CDP-DG(16:1(9Z)/18:2(9Z,12Z)); CDP-DG(18:2(9Z,12Z)/18:1(9Z)); CL(16:1(9Z)/18:2(9Z,12Z)/18:2(9Z,12Z)/18:1(9Z)); Coenzyme A; Cytidine monophosphate; Cytidine triphosphate; Dihydroxyacetone phosphate; Glycerol 3-phosphate; Hydrogen Ion; LPA(16:1(9Z)/0:0); Linoleoyl-CoA; NAD; NADH; PA(16:1(9Z)/18:2(9Z,12Z)); PG(16:1(9Z)/18:2(9Z,12Z)); PGP(16:1(9Z)/18:2(9Z,12Z)); Palmitoleyl-CoA; Phosphate; Pyrophosphate; Water

References:
PMID 22409430